SRR9206183.asm1 (Gibbons-Lab/2021_microbiome_course_data): Sterol Biosynthesis
Organism: an organism or community that the file does not name
4 reactions and 1 gene.
The model file names no subsystems; reactions are grouped by the subsystem or pathway that their identifiers have in BiGG, VMH, KEGG or MetaCyc, so a group may be only a fragment of its pathway.

- Coenzyme A + R Mevalonate + 2 Nicotinamide adenine dinucleotide phosphate ⇌ 2 H+ + Hydroxymethylglutaryl CoA + 2 Nicotinamide adenine dinucleotide phosphate - reduced in the cytosol. Hydroxymethylglutaryl CoA reductase (EC 1.1.1.34), no gene assigned.
- ATP + R Mevalonate → R 5 Phosphomevalonate + ADP + H+ in the cytosol. Mevalonate kinase  atp (EC 2.7.1.36), encoded by k141_90_12.
- R 5 Phosphomevalonate + ATP → R 5 Diphosphomevalonate + ADP in the cytosol. Phosphomevalonate kinase (EC 2.7.4.2), no gene assigned.
- R 5 Diphosphomevalonate + ATP → ADP + CO2 + Isopentenyl diphosphate + Phosphate in the cytosol. Diphosphomevalonate decarboxylase (EC 4.1.1.33), no gene assigned.